One subsystem of SRR9275057.asm1 (Gibbons-Lab/2021_microbiome_course_data), a genome-scale metabolic model of an organism or community that the file does not name: 3 reactions and 6 genes.
The model file names no subsystems; reactions are grouped by the subsystem or pathway that their identifiers have in BiGG, VMH, KEGG or MetaCyc, so a group may be only a fragment of its pathway.

reaction | equation | compartment | EC | gene rule | PMID
Acid phosphatase (FMN) | FMN C17H19N4O9P + H2O → Phosphate + Riboflavin C17H20N4O6 | cytosol | 3.1.3.102, 3.1.3.2 | k141_135_66 or k141_146_9 or k141_93_9 or k141_94_5 | -
GTP cyclohydrolase II | GTP + 3 H2O → 2 5 Diamino 6 hydroxy 4 5 phosphoribosylamino pyrimidine + Formate + 2 H+ + Diphosphate | cytosol | - | k141_69_2 | -
Diaminohydroxyphosphoribosylaminopyrimidine deaminase | 2 5 Diamino 6 hydroxy 4 5 phosphoribosylamino pyrimidine + H2O + H+ → 5-Amino-6-(5'-phosphoribosylamino)uracil + Ammonium | cytosol | - | k141_53_37 | -

Genes: k141_135_66, k141_146_9, k141_93_9, k141_94_5, k141_53_37, k141_69_2

Subsystem: Riboflavin metabolism